model_iRV930 (hongzhonglu/AlphaGEM): Drug metabolism - other enzymes
Organism: an organism or community that the file does not name
3 reactions and 3 genes.

1. 5-Fluorodeoxyuridinetriphosphate+H2O=>5-Fluorodeoxyuridinemonophosphate+Diphosphate (R11896_C25__cyto), EC 3.6.1.23
   5-Fluorodeoxyuridine triphosphate + H2O -> 5-Fluorodeoxyuridine monophosphate + Diphosphate  (CYTOPLASM)
   Genes: DUT1

2. ATP+5-Fluorodeoxyuridinemonophosphate=>ADP+5-Fluorodeoxyuridinediphosphate (R11892_C25__cyto), EC 2.7.4.14
   5-Fluorodeoxyuridine monophosphate + ATP -> ADP + 5-Fluorodeoxyuridine diphosphate  (CYTOPLASM)
   Genes: URA6

3. ATP+5-Fluorodeoxyuridinediphosphate=>ADP+5-Fluorodeoxyuridinetriphosphate (R11895_C25__cyto), EC 2.7.4.6
   5-Fluorodeoxyuridine diphosphate + ATP -> ADP + 5-Fluorodeoxyuridine triphosphate  (CYTOPLASM)
   Genes: YNK1